# Biosynthesis of secondary metabolites - Advenella kashmirensis (part 2 of 2)
KEGG pathway aka01110
Organism: Advenella kashmirensis (Prokaryotes > Bacteria > Betaproteobacteria > Advenella)
The steps and any description are KEGG's general ones. This genome's genes are matched to them by orthology.

Further reactions:
  Phenylpyruvate <=> L-Phenylalanine. L-Phenylalanine + 2-Oxoglutarate <=> Phenylpyruvate + L-Glutamate (R00694, EC 2.6.1.1, 2.6.1.9). Catalysed by aspartate aminotransferase: TKWG_05430; histidinol-phosphate aminotransferase: TKWG_10575, TKWG_13430.
  L-Arogenate <=> L-Phenylalanine. L-Arogenate <=> L-Phenylalanine + H2O + CO2 (R00691, EC 4.2.1.51, 4.2.1.91). Catalysed by cyclohexadienyl dehydratase: TKWG_04085.
  Cadaverine => N-Hydroxycadaverine. Cadaverine + FADH2 + Oxygen <=> N-Hydroxycadaverine + FAD + H2O (R13598, EC 1.14.13.-). Catalysed by putrescine/cadaverine/1,3-diaminopropane N-hydroxylase: TKWG_08610.
  trans,trans-Farnesyl diphosphate <=> di-trans,poly-cis-Undecaprenyl diphosphate. trans,trans-Farnesyl diphosphate + 8 Isopentenyl diphosphate <=> di-trans,poly-cis-Undecaprenyl diphosphate + 8 Diphosphate (R06447, EC 2.5.1.31). Catalysed by undecaprenyl diphosphate synthase: TKWG_11605.
  trans,trans-Farnesyl diphosphate <=> all-trans-Octaprenyl diphosphate. trans,trans-Farnesyl diphosphate + 5 Isopentenyl diphosphate <=> all-trans-Octaprenyl diphosphate + 5 Diphosphate (R09248, EC 2.5.1.90). Catalysed by octaprenyl-diphosphate synthase: TKWG_05970.
  S-Farnesyl protein <=> Protein C-terminal S-farnesyl-L-cysteine. S-Farnesyl protein + H2O <=> Protein C-terminal S-farnesyl-L-cysteine + Peptide (R09845, EC 3.4.24.84). Catalysed by STE24 endopeptidase: TKWG_14600.
  Acyl-carrier protein + Malonyl-CoA <=> Malonyl-[acyl-carrier protein]. Malonyl-CoA + Acyl-carrier protein <=> CoA + Malonyl-[acyl-carrier protein] (R01626, EC 2.3.1.39). Catalysed by [acyl-carrier-protein] S-malonyltransferase: TKWG_04985.
  Acetyl-CoA <=> Malonyl-CoA. ATP + Acetyl-CoA + HCO3- <=> ADP + Orthophosphate + Malonyl-CoA (R00742, EC 6.4.1.2). Catalysed by acetyl-CoA carboxylase, biotin carboxylase subunit: TKWG_07625; acetyl-CoA carboxylase carboxyl transferase subunit alpha: TKWG_17005; acetyl-CoA carboxylase carboxyl transferase subunit beta: TKWG_09720; acetyl-CoA carboxylase biotin carboxyl carrier protein: TKWG_06285, TKWG_07630.
  Acetaldehyde <=> Acetate. Acetaldehyde + NAD+ + H2O <=> Acetate + NADH + H+ (R00710, EC 1.2.1.3). Catalysed by aldehyde dehydrogenase (NAD+): TKWG_09155.
  Acetate <=> Acetyl-CoA. ATP + Acetate + CoA <=> AMP + Diphosphate + Acetyl-CoA (R00235, EC 6.2.1.1). Catalysed by acetyl-CoA synthetase: TKWG_09265, TKWG_10060, TKWG_15850.
  Propanoyl-CoA + Acetyl-CoA <=> 2-Methylacetoacetyl-CoA. Propanoyl-CoA + Acetyl-CoA <=> CoA + 2-Methylacetoacetyl-CoA (R00927, EC 2.3.1.16). Catalysed by acetyl-CoA acyltransferase: TKWG_17415.
  Acetaldehyde <=> Acetate. Acetaldehyde + NADP+ + H2O <=> Acetate + NADPH + H+ (R00711, EC 1.2.1.-). Catalysed by aldehyde dehydrogenase: TKWG_01325.
  Malonyl-CoA <=> Dodecanoyl-[acyl-carrier protein]. Malonyl-CoA + Acetyl-CoA <=> Dodecanoyl-[acyl-carrier protein] (R11671). Catalysed by 3-oxoacyl-[acyl-carrier protein] reductase: TKWG_00205, TKWG_01120, TKWG_08860, fabG (TKWG_09865), fabG (TKWG_12535), TKWG_12595, fabG (TKWG_18550), TKWG_20655, TKWG_21580, TKWG_25070; [acyl-carrier-protein] S-malonyltransferase: TKWG_04985.
  4-Hydroxybenzoyl-CoA <=> 4-Hydroxybenzoate. 4-Hydroxybenzoyl-CoA + H2O <=> 4-Hydroxybenzoate + CoA (R01301, EC 3.1.2.23). Catalysed by 4-hydroxybenzoyl-CoA thioesterase: TKWG_07360.
  L-Aspartate <=> Oxaloacetate. L-Aspartate + 2-Oxoglutarate <=> Oxaloacetate + L-Glutamate (R00355, EC 2.6.1.1). Catalysed by aspartate aminotransferase: TKWG_05430.
  Pyruvate <=> Phosphoenolpyruvate. ATP + Pyruvate + H2O <=> AMP + Phosphoenolpyruvate + Orthophosphate (R00199, EC 2.7.9.2). Catalysed by pyruvate, water dikinase: TKWG_11685.
  Pyruvate <=> Acetyl-CoA. Pyruvate + CoA + NAD+ <=> Acetyl-CoA + CO2 + NADH + H+ (R00209, EC 1.2.1.104). Catalysed by pyruvate dehydrogenase E1 component: aceE (TKWG_11495); dihydrolipoyl dehydrogenase: TKWG_02475, TKWG_11515, TKWG_16520; pyruvate dehydrogenase E2 component (dihydrolipoyllysine-residue acetyltransferase): TKWG_11505.
  Oxaloacetate <=> Phosphoenolpyruvate. GTP + Oxaloacetate <=> GDP + Phosphoenolpyruvate + CO2 (R00431, EC 4.1.1.32). Catalysed by phosphoenolpyruvate carboxykinase (GTP): TKWG_22485.
  Oxaloacetate <=> Phosphoenolpyruvate. ITP + Oxaloacetate <=> IDP + Phosphoenolpyruvate + CO2 (R00726, EC 4.1.1.32). Catalysed by phosphoenolpyruvate carboxykinase (GTP): TKWG_22485.
  4-Coumarate <=> 4-Hydroxystyrene. 4-Coumarate <=> 4-Hydroxystyrene + CO2 (R02952, EC 4.1.1.102). Catalysed by flavin prenyltransferase: TKWG_03395.
  L-Tyrosine <=> 3-(4-Hydroxyphenyl)pyruvate. L-Tyrosine + 2-Oxoglutarate <=> 3-(4-Hydroxyphenyl)pyruvate + L-Glutamate (R00734, EC 2.6.1.1, 2.6.1.9). Catalysed by aspartate aminotransferase: TKWG_05430; histidinol-phosphate aminotransferase: TKWG_10575, TKWG_13430.
  Dimethylallyl diphosphate <=> tRNA containing 6-isopentenyladenosine. Dimethylallyl diphosphate + tRNA adenine <=> Diphosphate + tRNA containing 6-isopentenyladenosine (R01122, EC 2.5.1.75). Catalysed by tRNA dimethylallyltransferase: miaA (TKWG_08310).
  Dimethylallyl diphosphate <=> 1-Hydroxy-2-methyl-2-butenyl 4-diphosphate. Dimethylallyl diphosphate + 2 Oxidized ferredoxin + H2O <=> 1-Hydroxy-2-methyl-2-butenyl 4-diphosphate + 2 Reduced ferredoxin + 2 H+ (R08210, EC 1.17.7.4). Catalysed by 4-hydroxy-3-methylbut-2-en-1-yl diphosphate reductase: ispH.
  Menaquinone <=> Menaquinol. Menaquinone + H+ + NADH <=> Menaquinol + NAD+ (R02964, EC 1.6.5.2). Catalysed by NAD(P)H dehydrogenase (quinone): TKWG_19905; NAD(P)H dehydrogenase (quinone): TKWG_22150.
  Phylloquinol <=> Phylloquinone. Phylloquinone + NADH + H+ <=> Phylloquinol + NAD+ (R03816, EC 1.6.5.2). Catalysed by NAD(P)H dehydrogenase (quinone): TKWG_19905; NAD(P)H dehydrogenase (quinone): TKWG_22150.
  Diacetyl <=> (S)-Acetoin. Diacetyl + NADH + H+ <=> (S)-Acetoin + NAD+ (R09078, EC 1.1.1.304). Catalysed by meso-butanediol dehydrogenase / (S,S)-butanediol dehydrogenase / diacetyl reductase: TKWG_23725.
  2-Oxoglutarate <=> Succinyl-CoA. 2-Oxoglutarate + CoA + NAD+ <=> Succinyl-CoA + CO2 + NADH + H+ (R08549, EC 1.2.1.105). Catalysed by dihydrolipoyl dehydrogenase: TKWG_02475, TKWG_11515, TKWG_16520.
  L-Glutamate <=> 2-Oxoglutarate. 2 L-Glutamate + NADP+ <=> L-Glutamine + 2-Oxoglutarate + NADPH + H+ (R00114, EC 1.4.1.13). Catalysed by glutamate synthase (NADPH) small chain: gltD (TKWG_03095).
  L-Glutamate <=> L-Glutamyl 5-phosphate. ATP + L-Glutamate <=> ADP + L-Glutamyl 5-phosphate (R00239, EC 2.7.2.11). Catalysed by glutamate 5-kinase: TKWG_06130.
  N-Acetyl-L-glutamate <=> N-Acetyl-L-glutamate 5-phosphate. ATP + N-Acetyl-L-glutamate <=> ADP + N-Acetyl-L-glutamate 5-phosphate (R02649, EC 2.7.2.8). Catalysed by acetylglutamate kinase: TKWG_03520.
  L-Glutamate + L-Aspartate 4-semialdehyde <=> 2-Oxoglutarate + L-2,4-Diaminobutanoate (R06977, EC 2.6.1.76). Catalysed by diaminobutyrate-2-oxoglutarate transaminase: TKWG_13555.
  Heme <=> Heme O. Heme + H2O + trans,trans-Farnesyl diphosphate <=> Heme O + Diphosphate (R07411, EC 2.5.1.141). Catalysed by heme o synthase: TKWG_03020.
  Heme <=> Biliverdin-IX-delta. Heme + 3 Reduced acceptor + 3 Oxygen <=> Biliverdin-IX-delta + CO + Fe2+ + 3 Acceptor + 3 H2O (R11816, EC 1.14.99.58). Catalysed by heme oxygenase (biliverdin-IX-beta and delta-forming): TKWG_22460.
  3-Phospho-D-glycerate <=> 3-Phospho-D-glyceroyl phosphate. ATP + 3-Phospho-D-glycerate <=> ADP + 3-Phospho-D-glyceroyl phosphate (R01512, EC 2.7.2.3). Catalysed by phosphoglycerate kinase: pgk (TKWG_07210).
  3-Phospho-D-glycerate <=> 3-Phosphonooxypyruvate. 3-Phospho-D-glycerate + NAD+ <=> 3-Phosphonooxypyruvate + NADH + H+ (R01513, EC 1.1.1.95). Catalysed by D-3-phosphoglycerate dehydrogenase / 2-oxoglutarate reductase: TKWG_00305, TKWG_11825, TKWG_22155, TKWG_23075, TKWG_25125, TKWG_25544.
  L-Serine <=> Pyruvate. L-Serine <=> Pyruvate + Ammonia (R00220, EC 4.3.1.17, 4.3.1.19). Catalysed by L-serine dehydratase: TKWG_12870; threonine dehydratase: TKWG_03620.
  L-Serine <=> O-Phospho-L-serine. O-Phospho-L-serine + H2O <=> L-Serine + Orthophosphate (R00582, EC 3.1.3.3). Catalysed by phosphoserine phosphatase: TKWG_09490.
  O-Phospho-L-serine <=> 3-Phosphonooxypyruvate. O-Phospho-L-serine + 2-Oxoglutarate <=> 3-Phosphonooxypyruvate + L-Glutamate (R04173, EC 2.6.1.52). Catalysed by phosphoserine aminotransferase: TKWG_10560.
  L-Cystathionine <=> L-Homocysteine. L-Cystathionine + H2O <=> L-Homocysteine + Ammonia + Pyruvate (R01286, EC 4.4.1.13). Catalysed by cysteine-S-conjugate beta-lyase: TKWG_23130.
  2-(2'-Methylthio)ethylmalic acid <=> 3-(2'-Methylthio)ethylmalic acid (R08620, EC 4.2.1.170). Catalysed by 3-isopropylmalate/(R)-2-methylmalate dehydratase large subunit: TKWG_06010, TKWG_14365, TKWG_21880.
  L-Homocysteine <=> L-Methionine. 5-Methyltetrahydropteroyltri-L-glutamate + L-Homocysteine <=> Tetrahydropteroyltri-L-glutamate + L-Methionine (R04405, EC 2.1.1.14). Catalysed by 5-methyltetrahydropteroyltriglutamate--homocysteine methyltransferase: TKWG_21065.
  D-Glycerate <=> 2-Phospho-D-glycerate. D-Glycerate + ATP <=> 2-Phospho-D-glycerate + ADP (R08572, EC 2.7.1.165). Catalysed by glycerate 2-kinase: TKWG_08155.
  2-Phospho-D-glycerate <=> Phosphoenolpyruvate. 2-Phospho-D-glycerate <=> Phosphoenolpyruvate + H2O (R00658, EC 4.2.1.11). Catalysed by enolase 1/2/3: eno (TKWG_15880).
  2-Phospho-D-glycerate <=> 3-Phospho-D-glycerate (R01518, EC 5.4.2.11). Catalysed by 2,3-bisphosphoglycerate-dependent phosphoglycerate mutase: gpmA (TKWG_04750); 2,3-bisphosphoglycerate-dependent phosphoglycerate mutase: TKWG_08475.
  Ammonia <=> L-Glutamine. L-Glutamine + H2O <=> L-Glutamate + Ammonia (R00256, EC 6.3.5.5). Catalysed by carbamoyl-phosphate synthase large subunit: carB; carbamoyl-phosphate synthase small subunit: TKWG_08455.
  L-Proline <=> (S)-1-Pyrroline-5-carboxylate. L-Proline + NAD+ <=> (S)-1-Pyrroline-5-carboxylate + NADH + H+ (R01248, EC 1.5.1.2). Catalysed by pyrroline-5-carboxylate reductase: TKWG_11425.
  L-Proline <=> (S)-1-Pyrroline-5-carboxylate. L-Proline + NADP+ <=> (S)-1-Pyrroline-5-carboxylate + NADPH + H+ (R01251, EC 1.5.1.2). Catalysed by pyrroline-5-carboxylate reductase: TKWG_11425.
  L-Proline <=> (S)-1-Pyrroline-5-carboxylate. L-Proline + Quinone <=> (S)-1-Pyrroline-5-carboxylate + Hydroquinone (R01253, EC 1.5.5.2). Catalysed by RHH-type transcriptional regulator, proline utilization regulon repressor / proline dehydrogenase / delta 1-pyrroline-5-carboxylate dehydrogenase: putA (TKWG_04280).
  ATP + Glycerol <=> ADP + sn-Glycerol 3-phosphate (R00847, EC 2.7.1.30). Catalysed by glycerol kinase: TKWG_03065.
  Links Glycerol and Glycerone. Glycerol + NAD+ <=> Glycerone + NADH + H+ (R01034, EC 1.1.1.6). Catalysed by glycerol dehydrogenase: TKWG_12530.
  Links D-Glyceraldehyde and D-Glycerate. D-Glyceraldehyde + NAD+ + H2O <=> D-Glycerate + NADH + H+ (R01752, EC 1.2.1.3). Catalysed by aldehyde dehydrogenase (NAD+): TKWG_09155.
  Phosphatidate <=> CDP-diacylglycerol. CDP-diacylglycerol + H2O <=> CMP + Phosphatidate (R01797, EC 3.6.1.26). Catalysed by CDP-diacylglycerol pyrophosphatase: TKWG_10400.
  CDP-diacylglycerol <=> Phosphatidylserine. CDP-diacylglycerol + L-Serine <=> CMP + Phosphatidylserine (R01800, EC 2.7.8.8). Catalysed by CDP-diacylglycerol---serine O-phosphatidyltransferase: TKWG_17375.
  Phosphatidylserine <=> Phosphatidylethanolamine. Phosphatidylserine <=> Phosphatidylethanolamine + CO2 (R02055, EC 4.1.1.65). Catalysed by phosphatidylserine decarboxylase: TKWG_17380.
  Phosphatidate <=> CDP-diacylglycerol. CTP + Phosphatidate <=> Diphosphate + CDP-diacylglycerol (R01799, EC 2.7.7.41). Catalysed by phosphatidate cytidylyltransferase: TKWG_11610.
  Phosphatidate <=> 1-Acyl-sn-glycerol 3-phosphate. Phosphatidate + CoA <=> 1-Acyl-sn-glycerol 3-phosphate + Acyl-CoA (R02241, EC 2.3.1.51). Catalysed by 1-acyl-sn-glycerol-3-phosphate acyltransferase: TKWG_06220, TKWG_08185.
  1,2-Diacyl-sn-glycerol <=> Phosphatidate. ATP + 1,2-Diacyl-sn-glycerol <=> ADP + Phosphatidate (R02240, EC 2.7.1.107). Catalysed by diacylglycerol kinase (ATP): TKWG_20110.
  Phosphatidylethanolamine <=> Phosphatidyl-N-methylethanolamine. S-Adenosyl-L-methionine + Phosphatidylethanolamine <=> S-Adenosyl-L-homocysteine + Phosphatidyl-N-methylethanolamine (R02056, EC 2.1.1.17). Catalysed by phosphatidylethanolamine/phosphatidyl-N-methylethanolamine N-methyltransferase: TKWG_20710.
  Phosphatidyl-N-methylethanolamine <=> Phosphatidyl-N-dimethylethanolamine. S-Adenosyl-L-methionine + Phosphatidyl-N-methylethanolamine <=> S-Adenosyl-L-homocysteine + Phosphatidyl-N-dimethylethanolamine (R03424, EC 2.1.1.71). Catalysed by phosphatidylethanolamine/phosphatidyl-N-methylethanolamine N-methyltransferase: TKWG_20710.
  Phosphatidyl-N-dimethylethanolamine <=> Phosphatidylcholine. S-Adenosyl-L-methionine + Phosphatidyl-N-dimethylethanolamine <=> S-Adenosyl-L-homocysteine + Phosphatidylcholine (R01320, EC 2.1.1.71). Catalysed by phosphatidylethanolamine/phosphatidyl-N-methylethanolamine N-methyltransferase: TKWG_20710.
  ADP <=> ATP. ATP + NDP <=> ADP + Nucleoside triphosphate (R00331, EC 2.7.4.6). Catalysed by nucleoside-diphosphate kinase: TKWG_13490.
  L-Glutamate 5-semialdehyde <=> L-Glutamyl 5-phosphate. L-Glutamate 5-semialdehyde + Orthophosphate + NADP+ <=> L-Glutamyl 5-phosphate + NADPH + H+ (R03313, EC 1.2.1.41). Catalysed by glutamate-5-semialdehyde dehydrogenase: proA (TKWG_15825).
  L-Ornithine <=> L-Proline. L-Ornithine <=> L-Proline + Ammonia (R00671, EC 4.3.1.12). Catalysed by ornithine cyclodeaminase: TKWG_25100.
  sn-Glycerol 3-phosphate <=> Glycerone phosphate. sn-Glycerol 3-phosphate + FAD <=> Glycerone phosphate + FADH2 (R00848, EC 1.1.5.3). Catalysed by glycerol-3-phosphate dehydrogenase: TKWG_20230.
  sn-Glycerol 3-phosphate <=> 1-Acyl-sn-glycerol 3-phosphate. Acyl phosphate + sn-Glycerol 3-phosphate <=> 1-Acyl-sn-glycerol 3-phosphate + Orthophosphate (R12241, EC 2.3.1.275). Catalysed by acyl phosphate:glycerol-3-phosphate acyltransferase: TKWG_12250.
  D-Ribulose 5-phosphate <=> D-Xylulose 5-phosphate (R01529, EC 5.1.3.1). Catalysed by ribulose-phosphate 3-epimerase: TKWG_03475.
  2-Polyprenyl-6-methoxyphenol <=> 2-Polyprenyl-6-methoxy-1,4-benzoquinone. 2-Polyprenyl-6-methoxyphenol + Oxygen <=> 2-Polyprenyl-6-methoxy-1,4-benzoquinone + H2O (R08773, EC 1.14.13.-). Catalysed by 2-octaprenyl-6-methoxyphenol hydroxylase: TKWG_18310.
  2-Polyprenyl-6-methoxy-1,4-benzoquinone <=> 2-Polyprenyl-3-methyl-6-methoxy-1,4-benzoquinone. 2-Polyprenyl-6-methoxy-1,4-benzoquinone + S-Adenosyl-L-methionine <=> 2-Polyprenyl-3-methyl-6-methoxy-1,4-benzoquinone + S-Adenosyl-L-homocysteine (R08774). Catalysed by demethylmenaquinone methyltransferase / 2-methoxy-6-polyprenyl-1,4-benzoquinol methylase: ubiE.
  2-Polyprenyl-3-methyl-6-methoxy-1,4-benzoquinone <=> 2-Polyprenyl-3-methyl-5-hydroxy-6-methoxy-1,4-benzoquinone. 2-Polyprenyl-3-methyl-6-methoxy-1,4-benzoquinone + Reduced acceptor + Oxygen <=> 2-Polyprenyl-3-methyl-5-hydroxy-6-methoxy-1,4-benzoquinone + Acceptor + H2O (R08775, EC 1.14.13.-). Catalysed by 3-demethoxyubiquinol 3-hydroxylase: TKWG_20460.
  D-Fructose 1,6-bisphosphate <=> Glycerone phosphate + D-Glyceraldehyde 3-phosphate (R01068, EC 4.1.2.13). Catalysed by fructose-bisphosphate aldolase, class II: TKWG_07265, TKWG_16060.
  D-Glyceraldehyde 3-phosphate <=> Glycerone phosphate (R01015, EC 5.3.1.1). Catalysed by triosephosphate isomerase (TIM): tpiA (TKWG_09355).
  D-Glyceraldehyde 3-phosphate <=> 3-Phospho-D-glyceroyl phosphate. D-Glyceraldehyde 3-phosphate + Orthophosphate + NAD+ <=> 3-Phospho-D-glyceroyl phosphate + NADH + H+ (R01061, EC 1.2.1.12). Catalysed by glyceraldehyde 3-phosphate dehydrogenase (phosphorylating): TKWG_07205.
  D-Glyceraldehyde 3-phosphate + D-Fructose 6-phosphate <=> D-Erythrose 4-phosphate + D-Xylulose 5-phosphate. D-Fructose 6-phosphate + D-Glyceraldehyde 3-phosphate <=> D-Erythrose 4-phosphate + D-Xylulose 5-phosphate (R01067, EC 2.2.1.1). Catalysed by transketolase: TKWG_07195, TKWG_07200, TKWG_12520.
  D-Glyceraldehyde 3-phosphate + Sedoheptulose 7-phosphate <=> D-Xylulose 5-phosphate + D-Ribose 5-phosphate. Sedoheptulose 7-phosphate + D-Glyceraldehyde 3-phosphate <=> D-Ribose 5-phosphate + D-Xylulose 5-phosphate (R01641, EC 2.2.1.1). Catalysed by transketolase: TKWG_07195, TKWG_07200, TKWG_12520.
  D-Ribose 5-phosphate <=> 5-Phospho-alpha-D-ribose 1-diphosphate. ATP + D-Ribose 5-phosphate <=> AMP + 5-Phospho-alpha-D-ribose 1-diphosphate (R01049, EC 2.7.6.1). Catalysed by ribose-phosphate pyrophosphokinase: TKWG_20330.
  D-Ribose 5-phosphate <=> D-Ribulose 5-phosphate (R01056, EC 5.3.1.6). Catalysed by ribose 5-phosphate isomerase A: TKWG_15490.
  D-Fructose 6-phosphate <=> D-Fructose 1,6-bisphosphate. D-Fructose 1,6-bisphosphate + H2O <=> D-Fructose 6-phosphate + Orthophosphate (R00762, EC 3.1.3.11). Catalysed by fructose-1,6-bisphosphatase I / sedoheptulose-1,7-bisphosphatase: TKWG_16035.
  2-Oxoadipate <=> Glutaryl-CoA. 2-Oxoadipate + CoA + NAD+ <=> Glutaryl-CoA + CO2 + NADH + H+ (R01933, EC 1.2.1.-). Catalysed by dihydrolipoyl dehydrogenase: TKWG_02475, TKWG_11515, TKWG_16520.
  Indole <=> L-Tryptophan. L-Serine + Indole <=> L-Tryptophan + H2O (R00674, EC 4.2.1.20). Catalysed by tryptophan synthase alpha chain: trpA; tryptophan synthase beta chain: TKWG_09710, TKWG_22270.
  Shikimate <=> 3-Dehydroshikimate. Shikimate + PQQ <=> 3-Dehydroshikimate + PQQH2 (R02415, EC 1.1.5.8). Catalysed by quinate dehydrogenase (quinone): TKWG_01470.
  L-Arginine <=> Urea + L-Ornithine. L-Arginine + H2O <=> L-Ornithine + Urea (R00551, EC 3.5.3.1). Catalysed by arginase: TKWG_24915.
  Prephenate <=> 3-(4-Hydroxyphenyl)pyruvate. Prephenate + NAD+ <=> 3-(4-Hydroxyphenyl)pyruvate + CO2 + NADH + H+ (R01728, EC 1.3.1.12). Catalysed by prephenate dehydrogenase: TKWG_10580.
  Isocitrate <=> Oxalosuccinate. Isocitrate + NADP+ <=> Oxalosuccinate + NADPH + H+ (R01899, EC 1.1.1.42). Catalysed by isocitrate dehydrogenase: TKWG_17745.
  Oxalosuccinate <=> 2-Oxoglutarate. Oxalosuccinate <=> 2-Oxoglutarate + CO2 (R00268, EC 1.1.1.42). Catalysed by isocitrate dehydrogenase: TKWG_17745.
  (S)-Malate <=> Fumarate. (S)-Malate <=> Fumarate + H2O (R01082, EC 4.2.1.2). Catalysed by fumarate hydratase, class I: TKWG_21545; fumarate hydratase subunit alpha: TKWG_01450, TKWG_05195, TKWG_21550; fumarate hydratase subunit beta: TKWG_01455, TKWG_05200, TKWG_05205; fumarate hydratase, class II: fumC (TKWG_24885).
  D-Glucose 1-phosphate <=> alpha-D-Glucose 6-phosphate (R00959, EC 5.4.2.2). Catalysed by phosphomannomutase / phosphoglucomutase: TKWG_20385.
  D-Glucono-1,5-lactone 6-phosphate <=> 6-Phospho-D-gluconate. D-Glucono-1,5-lactone 6-phosphate + H2O <=> 6-Phospho-D-gluconate (R02035, EC 3.1.1.31). Catalysed by 6-phosphogluconolactonase: TKWG_00870.
  D-Glucose 1-phosphate <=> D-Glucose 6-phosphate (R08639, EC 5.4.2.2). Catalysed by phosphomannomutase / phosphoglucomutase: TKWG_20385.
  D-Glucono-1,5-lactone <=> D-Gluconic acid. D-Glucono-1,5-lactone + H2O <=> D-Gluconic acid (R01519, EC 3.1.1.17). Catalysed by gluconolactonase: TKWG_03875, TKWG_17280.
  D-Glucose <=> D-Glucono-1,5-lactone. D-Glucose + Ubiquinone <=> D-Glucono-1,5-lactone + Ubiquinol (R06620, EC 1.1.5.2). Catalysed by quinoprotein glucose dehydrogenase: TKWG_02800.
  1D-myo-Inositol 3-phosphate <=> myo-Inositol. 1D-myo-Inositol 3-phosphate + H2O <=> myo-Inositol + Orthophosphate (R01187, EC 3.1.3.25). Catalysed by myo-inositol-1(or 4)-monophosphatase: TKWG_17130, TKWG_18590.
  Succinate <=> Succinyl-CoA. ATP + Succinate + CoA <=> ADP + Orthophosphate + Succinyl-CoA (R00405, EC 6.2.1.5). Catalysed by succinyl-CoA synthetase alpha subunit: TKWG_10865.
  Succinate <=> Fumarate. Quinone + Succinate <=> Hydroquinone + Fumarate (R02164, EC 1.3.5.1). Catalysed by succinate dehydrogenase flavoprotein subunit: sdhA (TKWG_16580); succinate dehydrogenase iron-sulfur subunit: sdhB (TKWG_16575); succinate dehydrogenase cytochrome b subunit: TKWG_16590; succinate dehydrogenase membrane anchor subunit: TKWG_16585; succinate dehydrogenase subunit D: TKWG_02760.
  L-Threonine <=> 2-Oxobutanoate. L-Threonine <=> 2-Oxobutanoate + Ammonia (R00996, EC 4.3.1.19). Catalysed by threonine dehydratase: TKWG_03620.
  Penicillin <=> 6-Aminopenicillanate. Penicillin + H2O <=> Carboxylate + 6-Aminopenicillanate (R02170, EC 3.5.1.11). Catalysed by penicillin G amidase: TKWG_01670.
  Fe-coproporphyrin III <=> Coproporphyrin III. Fe-coproporphyrin III + 2 H+ <=> Coproporphyrin III + Fe2+ (R11329, EC 4.99.1.9). Catalysed by protoporphyrin/coproporphyrin ferrochelatase: hemH.
  Aminofructose 6-phosphate <=> Iminoerythrose 4-phosphate. Aminofructose 6-phosphate + D-Ribose 5-phosphate <=> Iminoerythrose 4-phosphate + Sedoheptulose 7-phosphate (R06590, EC 2.2.1.1). Catalysed by transketolase: TKWG_07195, TKWG_07200, TKWG_12520.
  AMP <=> ADP. ATP + AMP <=> 2 ADP (R00127, EC 2.7.4.3). Catalysed by adenylate kinase: adk (TKWG_15050).
  IMP <=> 1-(5'-Phosphoribosyl)-5-formamido-4-imidazolecarboxamide. IMP + H2O <=> 1-(5'-Phosphoribosyl)-5-formamido-4-imidazolecarboxamide (R01127, EC 3.5.4.10). Catalysed by phosphoribosylaminoimidazolecarboxamide formyltransferase / IMP cyclohydrolase: purH (TKWG_18325).
  Xanthosine 5'-phosphate <=> Xanthosine. Xanthosine 5'-phosphate + H2O <=> Xanthosine + Orthophosphate (R02719, EC 3.1.3.5). Catalysed by 5'/3'-nucleotidase: surE (TKWG_12245).
  L-Asparagine <=> L-Aspartate. L-Asparagine + H2O <=> L-Aspartate + Ammonia (R00485, EC 3.5.1.1). Catalysed by L-asparaginase: TKWG_04120, TKWG_06570; L-asparaginase / beta-aspartyl-peptidase: TKWG_03795.
  Sulfate <=> Adenylyl sulfate. ATP + Sulfate <=> Diphosphate + Adenylyl sulfate (R00529, EC 2.7.7.4). Catalysed by sulfate adenylyltransferase subunit 1: TKWG_15270; sulfate adenylyltransferase subunit 2: TKWG_15275.
  L-Asparagine <=> L-Aspartate. ATP + L-Aspartate + L-Glutamine + H2O <=> AMP + Diphosphate + L-Asparagine + L-Glutamate (R00578, EC 6.3.5.4). Catalysed by asparagine synthase (glutamine-hydrolysing): TKWG_20425.
  N-Acetylornithine <=> L-Ornithine. N-Acetylornithine + H2O <=> Acetate + L-Ornithine (R00669, EC 3.5.1.16). Catalysed by acetylornithine deacetylase: TKWG_01365.
  (S)-Lactate <=> Pyruvate. (S)-Lactate + NAD+ <=> Pyruvate + NADH + H+ (R00703, EC 1.1.1.27). Catalysed by L-lactate dehydrogenase: TKWG_06665.
  Ethanol <=> Acetaldehyde. Ethanol + NAD+ <=> Acetaldehyde + NADH + H+ (R00754, EC 1.1.1.1). Catalysed by S-(hydroxymethyl)glutathione dehydrogenase / alcohol dehydrogenase: TKWG_16065; alcohol dehydrogenase, propanol-preferring: TKWG_14435.
  5-Phosphoribosylamine <=> 5-Phospho-alpha-D-ribose 1-diphosphate. 5-Phosphoribosylamine + Diphosphate + L-Glutamate <=> L-Glutamine + 5-Phospho-alpha-D-ribose 1-diphosphate + H2O (R01072, EC 2.4.2.14). Catalysed by amidophosphoribosyltransferase: TKWG_11540.
  Butanoyl-CoA <=> Crotonoyl-CoA. Butanoyl-CoA + FAD <=> FADH2 + Crotonoyl-CoA (R01175, EC 1.3.8.7). Catalysed by acyl-CoA dehydrogenase: TKWG_01660, TKWG_09255, TKWG_16850, TKWG_20185, TKWG_24850.
  alpha-D-Glucose <=> beta-D-Glucose (R01602, EC 5.1.3.3). Catalysed by aldose 1-epimerase: TKWG_24420.
  Apo-[acyl-carrier protein] <=> Acyl-carrier protein. CoA + Apo-[acyl-carrier protein] <=> Adenosine 3',5'-bisphosphate + Acyl-carrier protein (R01625, EC 2.7.8.7). Catalysed by holo-[acyl-carrier protein] synthase: acpS (TKWG_14585).
  (S)-3-Hydroxybutanoyl-CoA <=> Acetoacetyl-CoA. (S)-3-Hydroxybutanoyl-CoA + NAD+ <=> Acetoacetyl-CoA + NADH + H+ (R01975, EC 1.1.1.35). Catalysed by 3-hydroxyacyl-CoA dehydrogenase / enoyl-CoA hydratase / 3-hydroxybutyryl-CoA epimerase: TKWG_10020.
  N-Acetylornithine <=> N-Acetyl-L-glutamate 5-semialdehyde. N-Acetylornithine + 2-Oxoglutarate <=> N-Acetyl-L-glutamate 5-semialdehyde + L-Glutamate (R02283, EC 2.6.1.11). Catalysed by acetylornithine/N-succinyldiaminopimelate aminotransferase: argD (TKWG_02125).
  (R,R)-Butane-2,3-diol <=> (R)-Acetoin. (R,R)-Butane-2,3-diol + NAD+ <=> (R)-Acetoin + NADH + H+ (R02946, EC 1.1.1.4). Catalysed by meso-butanediol dehydrogenase / (S,S)-butanediol dehydrogenase / diacetyl reductase: TKWG_23725.
  (S)-3-Hydroxybutanoyl-CoA <=> Crotonoyl-CoA. (S)-3-Hydroxybutanoyl-CoA <=> Crotonoyl-CoA + H2O (R03026, EC 4.2.1.150, 4.2.1.17). Catalysed by short-chain-enoyl-CoA hydratase: TKWG_05510, TKWG_13055; 3-hydroxyacyl-CoA dehydrogenase / enoyl-CoA hydratase / 3-hydroxybutyryl-CoA epimerase: TKWG_10020.
  (S)-2-Methylbutanoyl-CoA <=> 2-Methylbut-2-enoyl-CoA. (S)-2-Methylbutanoyl-CoA + Acceptor <=> 2-Methylbut-2-enoyl-CoA + Reduced acceptor (R03172, EC 1.3.8.5, 1.3.8.7). Catalysed by acyl-CoA dehydrogenase: TKWG_01660, TKWG_09255, TKWG_16850, TKWG_20185, TKWG_24850; short-chain 2-methylacyl-CoA dehydrogenase: TKWG_20020.
  (S,S)-Butane-2,3-diol <=> (S)-Acetoin. (S,S)-Butane-2,3-diol + NAD+ <=> (S)-Acetoin + NADH + H+ (R03707, EC 1.1.1.76). Catalysed by meso-butanediol dehydrogenase / (S,S)-butanediol dehydrogenase / diacetyl reductase: TKWG_23725.
  5-Phosphoribosylamine <=> 5'-Phosphoribosylglycinamide. ATP + 5-Phosphoribosylamine + Glycine <=> ADP + Orthophosphate + 5'-Phosphoribosylglycinamide (R04144, EC 6.3.4.13). Catalysed by phosphoribosylamine---glycine ligase: TKWG_10235.
  5'-Phosphoribosylglycinamide <=> 5'-Phosphoribosyl-N-formylglycinamide. 10-Formyltetrahydrofolate + 5'-Phosphoribosylglycinamide <=> Tetrahydrofolate + 5'-Phosphoribosyl-N-formylglycinamide (R04325, EC 2.1.2.2). Catalysed by phosphoribosylglycinamide formyltransferase 1: TKWG_14895.
  Aminoimidazole ribotide <=> 5-Carboxyamino-1-(5-phospho-D-ribosyl)imidazole. ATP + Aminoimidazole ribotide + HCO3- <=> ADP + Orthophosphate + 5-Carboxyamino-1-(5-phospho-D-ribosyl)imidazole (R07404, EC 6.3.4.18). Catalysed by 5-(carboxyamino)imidazole ribonucleotide synthase: TKWG_07295.
  5-Carboxyamino-1-(5-phospho-D-ribosyl)imidazole <=> 1-(5-Phospho-D-ribosyl)-5-amino-4-imidazolecarboxylate (R07405, EC 5.4.99.18). Catalysed by 5-(carboxyamino)imidazole ribonucleotide mutase: purE (TKWG_07290).
  1-(5'-Phosphoribosyl)-5-amino-4-(N-succinocarboxamide)-imidazole <=> 1-(5'-Phosphoribosyl)-5-amino-4-imidazolecarboxamide. 1-(5'-Phosphoribosyl)-5-amino-4-(N-succinocarboxamide)-imidazole <=> Fumarate + 1-(5'-Phosphoribosyl)-5-amino-4-imidazolecarboxamide (R04559, EC 4.3.2.2). Catalysed by adenylosuccinate lyase: TKWG_10360.
  1-(5'-Phosphoribosyl)-5-amino-4-imidazolecarboxamide <=> 1-(5'-Phosphoribosyl)-5-formamido-4-imidazolecarboxamide. 10-Formyltetrahydrofolate + 1-(5'-Phosphoribosyl)-5-amino-4-imidazolecarboxamide <=> Tetrahydrofolate + 1-(5'-Phosphoribosyl)-5-formamido-4-imidazolecarboxamide (R04560, EC 2.1.2.3). Catalysed by phosphoribosylaminoimidazolecarboxamide formyltransferase / IMP cyclohydrolase: purH.
  (2S,3S)-3-Hydroxy-2-methylbutanoyl-CoA <=> 2-Methylacetoacetyl-CoA. (2S,3S)-3-Hydroxy-2-methylbutanoyl-CoA + NAD+ <=> 2-Methylacetoacetyl-CoA + NADH + H+ (R04203, EC 1.1.1.35). Catalysed by 3-hydroxyacyl-CoA dehydrogenase / enoyl-CoA hydratase / 3-hydroxybutyryl-CoA epimerase: TKWG_10020.
  (2S,3S)-3-Hydroxy-2-methylbutanoyl-CoA <=> 2-Methylbut-2-enoyl-CoA. (2S,3S)-3-Hydroxy-2-methylbutanoyl-CoA <=> 2-Methylbut-2-enoyl-CoA + H2O (R04204, EC 4.2.1.17). Catalysed by 3-hydroxyacyl-CoA dehydrogenase / enoyl-CoA hydratase / 3-hydroxybutyryl-CoA epimerase: TKWG_10020.
  2-Octaprenyl-6-methoxy-1,4-benzoquinone <=> 2-Octaprenyl-3-methyl-6-methoxy-1,4-benzoquinone. 2-Octaprenyl-6-methoxy-1,4-benzoquinone + S-Adenosyl-L-methionine <=> 2-Octaprenyl-3-methyl-6-methoxy-1,4-benzoquinone + S-Adenosyl-L-homocysteine (R04990). Catalysed by demethylmenaquinone methyltransferase / 2-methoxy-6-polyprenyl-1,4-benzoquinol methylase: ubiE.
  2-Octaprenyl-3-methyl-5-hydroxy-6-methoxy-1,4-benzoquinone <=> Ubiquinone-8. 2-Octaprenyl-3-methyl-5-hydroxy-6-methoxy-1,4-benzoquinone + S-Adenosyl-L-methionine <=> Ubiquinone-8 + S-Adenosyl-L-homocysteine (R05614, EC 2.1.1.64). Catalysed by 2-polyprenyl-6-hydroxyphenyl methylase / 3-demethylubiquinone-9 3-methyltransferase: TKWG_10545.
  meso-2,3-Butanediol <=> (R)-Acetoin. meso-2,3-Butanediol + NAD+ <=> (R)-Acetoin + NADH + H+ (R10505, EC 1.1.1.-). Catalysed by meso-butanediol dehydrogenase / (S,S)-butanediol dehydrogenase / diacetyl reductase: TKWG_23725.
  UDP-glucose <=> D-Glucose 1-phosphate. UTP + D-Glucose 1-phosphate <=> Diphosphate + UDP-glucose (R00289, EC 2.7.7.9). Catalysed by UTP--glucose-1-phosphate uridylyltransferase: TKWG_24000.
  (S)-3-Methyl-2-oxopentanoic acid + Enzyme N6-(lipoyl)lysine <=> [Dihydrolipoyllysine-residue (2-methylpropanoyl)transferase] S-(2-methylbutanoyl)dihydrolipoyllysine + CO2 (R04225, EC 1.2.4.4). Catalysed by 2-oxoisovalerate dehydrogenase E1 component: TKWG_12585.
  Enzyme N6-(dihydrolipoyl)lysine + NAD+ <=> Enzyme N6-(lipoyl)lysine + NADH + H+ (R07618, EC 1.8.1.4). Catalysed by dihydrolipoyl dehydrogenase: TKWG_02475, TKWG_11515, TKWG_16520.

Other genes on the map:
  TKWG_09840: putative phosphate acyltransferase [K03621; EC 2.3.1.274]
  TKWG_21170: Beta-ureidopropionase [K12251; EC 3.5.1.53]

Modules complete in this genome:
  Cysteine biosynthesis, serine => cysteine (M00021)
